Histidine metabolism in an organism or community that the file does not name
Subsystem of SRR9222324.asm1 (Gibbons-Lab/2021_microbiome_course_data), a genome-scale metabolic model of an organism or community that the file does not name. It holds 13 reactions and 13 genes.
The model file names no subsystems; reactions are grouped by the subsystem or pathway that their identifiers have in BiGG, VMH, KEGG or MetaCyc, so a group may be only a fragment of its pathway.

reaction | equation | compartment | EC | gene rule | PMID
Phosphoribosylpyrophosphate synthetase | ATP + Alpha-D-Ribose 5-phosphate <-> AMP + H+ + 5-Phospho-alpha-D-ribose 1-diphosphate | cytosol | 2.7.6.1 | k141_10_62 | -
ATP phosphoribosyltransferase | ATP + 5-Phospho-alpha-D-ribose 1-diphosphate -> Diphosphate + 1-(5-Phosphoribosyl)-ATP | cytosol | 2.4.2.17 | k141_17_30 | -
Phosphoribosyl-ATP pyrophosphatase | H2O + 1-(5-Phosphoribosyl)-ATP -> H+ + Diphosphate + 1-(5-Phosphoribosyl)-AMP | cytosol | 3.6.1.31 | k141_13_175 or k141_17_24 or k141_17_25 or k141_17_29 | -
Phosphoribosyl-AMP cyclohydrolase | H2O + 1-(5-Phosphoribosyl)-AMP -> 1-(5-Phosphoribosyl)-5-[(5-phosphoribosylamino)methylideneamino]imidazole-4-carboxamide | cytosol | 3.5.4.19 | k141_17_25 or k141_17_29 | -
1-(5-phosphoribosyl)-5-[(5-phosphoribosylamino)methylideneamino)imidazole-4-carboxamide isomerase | 1-(5-Phosphoribosyl)-5-[(5-phosphoribosylamino)methylideneamino]imidazole-4-carboxamide <-> 5-[(5-phospho-1-deoxyribulos-1-ylamino)methylideneamino]-1-(5-phosphoribosyl)imidazole-4-carboxamide | cytosol | 5.3.1.16 | k141_17_26 | -
Imidazole-glycerol-3-phosphate synthase | L-Glutamine + 5-[(5-phospho-1-deoxyribulos-1-ylamino)methylideneamino]-1-(5-phosphoribosyl)imidazole-4-carboxamide -> 5-Amino-1-(5-Phospho-D-ribosyl)imidazole-4-carboxamide + D-erythro-1-(Imidazol-4-yl)glycerol 3-phosphate + L-Glutamate + H+ | cytosol | 2.4.2.-, 4.1.3.- | k141_39_371 or k141_39_372 or (k141_39_371 and k141_39_372) | -
Imidazoleglycerol-phosphate dehydratase | D-erythro-1-(Imidazol-4-yl)glycerol 3-phosphate -> H2O + 3-(Imidazol-4-yl)-2-oxopropyl phosphate | cytosol | 4.2.1.19 | k141_17_27 | -
Histidinol-phosphate transaminase | L-Glutamate + 3-(Imidazol-4-yl)-2-oxopropyl phosphate -> 2-Oxoglutarate + L-Histidinol phosphate | cytosol | 2.6.1.9 | k141_17_28 or k141_37_40 | -
Histidinol-phosphatase | H2O + L-Histidinol phosphate -> L-Histidinol + Phosphate | cytosol | 3.1.3.15 | k141_13_50 or k141_17_27 | -
Histidinol dehydrogenase, cytosol | H2O + L-Histidinol + 2 NAD+ -> 3 H+ + L-Histidine + 2 NADH | cytosol | 1.1.1.23 | k141_17_29 | -
Histidinol dehydrogenase | H2O + L-Histidinol + 2 NAD+ -> 3 H+ + L-Histidine + 2 NADH | cytosol | 1.1.1.23 | k141_17_29 | -
Histidinol dehydrogenase step (Histidinal forming) | L-Histidinol + NAD+ <-> H+ + L-histidinal + NADH | cytosol | - | k141_17_29 | -
Histidinol dehydrogenase (histidine forming) | H2O + L-histidinal + NAD+ -> 2 H+ + L-Histidine + NADH | cytosol | - | k141_17_29 | -